One subsystem of EMBL GEMs Anaerococcus lactolyticus ATCC 51172, a genome-scale metabolic model of Anaerococcus lactolyticus ATCC 51172: 6 reactions and 4 genes.
The model file names no subsystems; reactions are grouped by the subsystem or pathway that their identifiers have in BiGG, VMH, KEGG or MetaCyc, so a group may be only a fragment of its pathway.

- Fumarate + H2O <-> L-Malate in the cytosol. Fumarase (EC 4.2.1.2), encoded by WP_004829309.1.
- L-Malate + Nicotinamide adenine dinucleotide <-> H+ + Nicotinamide adenine dinucleotide - reduced + Oxaloacetate in the cytosol. Malate dehydrogenase (EC 1.1.1.37), encoded by WP_039930928.1.
- Acetyl-CoA + H2O + Oxaloacetate -> Citrate + Coenzyme A + H+ in the cytosol. Citrate synthase (EC 2.3.3.3), encoded by WP_004829365.1.
- Citrate <-> Isocitrate in the cytosol. Aconitase (EC 4.2.1.3), encoded by WP_004829368.1.
- Cis-Aconitate + H2O <-> Isocitrate in the cytosol. Aconitase (half-reaction B, Isocitrate hydro-lyase) (EC 4.2.1.3), encoded by WP_004829368.1.
- Citrate <-> Cis-Aconitate + H2O in the cytosol. Aconitase (half-reaction A, Citrate hydro-lyase) (EC 4.2.1.3), encoded by WP_004829368.1.

Genes: WP_004829368.1, WP_004829365.1, WP_004829309.1, WP_039930928.1

Subsystem: Citric Acid Cycle